One subsystem of Lactobacillus brevis strain BSO 310 (Tjmoutinho/Lactobacillus), a genome-scale metabolic model of Levilactobacillus brevis: 4 reactions and 4 genes.
The model file names no subsystems; reactions are grouped by the subsystem or pathway that their identifiers have in BiGG, VMH, KEGG or MetaCyc, so a group may be only a fragment of its pathway.

reaction | equation | compartment | EC | gene rule | PMID
beta-D-Galactosyl-1,4-beta-D-glucosylceramide galactohydrolase | H2O + LacCer <-> Galactose + Glucocerebroside | cytosol | 3.2.1.23 | 1580__SBML_DOTZSBML_DOT__peg_._1468 | -
beta-D-Galactosyl-1,4-beta-D-glucosylceramide galactohydrolase | H2O + LacCer <-> beta D-Galactose + Glucocerebroside | cytosol | 3.2.1.23 | 1580__SBML_DOTZSBML_DOT__peg_._1468 | -
Sphingomyelin cholinephosphohydrolase | H2O + Sphingomyelin <-> H+ + Ceramide + Phosphocholine | cytosol | 3.1.4.12 | 1580__SBML_DOTZSBML_DOT__peg_._1971 | -
Acylneuraminyl hydrolase | Neu5Ac + Cerebroside <-> H2O + GM4 | cytosol | 3.2.1.18 | 1580__SBML_DOTZSBML_DOT__peg_._1466 or 1580__SBML_DOTZSBML_DOT__peg_._1620 | -

Genes: 1580__SBML_DOTZSBML_DOT__peg_._1468, 1580__SBML_DOTZSBML_DOT__peg_._1971, 1580__SBML_DOTZSBML_DOT__peg_._1466, 1580__SBML_DOTZSBML_DOT__peg_._1620

Subsystem: Sphingolipid metabolism